KBase model GCF_000017265.1: Folate biosynthesis
Organism: Phenylobacterium zucineum HLK1
13 reactions and 32 genes.
The model file names no subsystems; reactions are grouped by the subsystem or pathway that their identifiers have in BiGG, VMH, KEGG or MetaCyc, so a group may be only a fragment of its pathway.

1. chorismate:L-glutamine aminotransferase (rxn01257_c0), EC 2.6.1.85
   L-Glutamine + Chorismate <=> L-Glutamate + ADC  (cytosol)
   Genes: PHZ_RS09690 or PHZ_RS09690 or PHZ_RS13270

2. 7,8-dihydropteroate:L-glutamate ligase (ADP-forming) (rxn01603_c0), EC 6.3.2.12, 6.3.2.17
   ATP + L-Glutamate + Dihydropteroate => ADP + Phosphate + H+ + Dihydrofolate  (cytosol)
   Genes: PHZ_RS01075

3. Tetrahydrofolate:L-glutamate gamma-ligase (ADP-forming) (rxn00689_c0), EC 6.3.2.17
   ATP + L-Glutamate + Tetrahydrofolate => ADP + Phosphate + H+ + THF-L-glutamate  (cytosol)
   Genes: PHZ_RS01075

4. 4-amino-4-deoxychorismate pyruvate-lyase (rxn03841_c0), EC 4.1.3.38
   ADC => Pyruvate + H+ + ABEE  (cytosol)
   Genes: PHZ_RS13270

5. 2-amino-4-hydroxy-6-hydroxymethyl-7,8-dihydropteridine-diphosphate:4-aminobenzoate 2-amino-4-hydroxydihydropteridine-6-methenyltransferase (rxn02201_c0), EC 2.5.1.15
   ABEE + 2-Amino-4-hydroxy-6-hydroxymethyl-7-8-dihydropteridinediphosphate => PPi + H+ + Dihydropteroate  (cytosol)
   Genes: PHZ_RS18180

6. 2-amino-4-hydroxy-6-hydroxymethyl-7,8-dihydropteridine:4-aminobenzoate 2-amino-4-hydroxydihydropteridine-6-methenyltransferase (rxn02200_c0), EC 2.5.1.15
   ABEE + 6-hydroxymethyl dihydropterin <=> H2O + Dihydropteroate  (cytosol)
   Genes: PHZ_RS18180

7. GTP 8,9-hydrolase (rxn00302_c0), EC 3.5.4.16
   H2O + GTP => Formamidopyrimidine nucleoside triphosphate  (cytosol)
   Genes: PHZ_RS17295 and PHZ_RS02265 and PHZ_RS20275

8. formamidopyrimidine nucleoside triphosphate amidohydrolase (rxn03419_c0), EC 3.5.4.16
   H2O + Formamidopyrimidine nucleoside triphosphate <=> Formate + H+ + 2,5-Diaminopyrimidine nucleoside triphosphate  (cytosol)
   Genes: PHZ_RS02265 and PHZ_RS20275 and PHZ_RS17295

9. 2,5-Diaminopyrimidine nucleoside triphosphate mutase (rxn03421_c0), EC 3.5.4.16
   2,5-Diaminopyrimidine nucleoside triphosphate <=> 2,5-Diamino-6-(5'-triphosphoryl-3',4'-trihydroxy-2'-oxopentyl)- amino-4-oxopyrimidine  (cytosol)
   Genes: PHZ_RS02265 and PHZ_RS20275 and PHZ_RS17295

10. 2-Amino-4-hydroxy-6-(erythro-1,2,3-trihydroxypropyl) dihydropteridine triphosphate hydrolase (rxn03174_c0), EC 3.5.4.16
   2,5-Diamino-6-(5'-triphosphoryl-3',4'-trihydroxy-2'-oxopentyl)- amino-4-oxopyrimidine => H2O + 7,8-Dihydroneopterin 3'-triphosphate  (cytosol)
   Genes: PHZ_RS02265 and PHZ_RS20275 and PHZ_RS17295

11. 2-Amino-4-hydroxy-6-(erythro-1,2,3-trihydroxypropyl) dihydropteridine triphosphate phosphohydrolase (alkaline optimum) (rxn03167_c0), EC 3.1.3.1
   3 H2O + 7,8-Dihydroneopterin 3'-triphosphate => 3 Phosphate + 3 H+ + Dihydroneopterin  (cytosol)
   Genes: PHZ_RS21480 and PHZ_RS20690 and PHZ_RS02655 and PHZ_RS21445 and PHZ_RS21500 and PHZ_RS21705 and PHZ_RS21630 and PHZ_RS01300 and PHZ_RS10535 and PHZ_RS05735 and PHZ_RS21835 and PHZ_RS01995 and PHZ_RS21825 and PHZ_RS06605 and PHZ_RS21730 and PHZ_RS21660 and PHZ_RS05505 and PHZ_RS09985 and PHZ_RS21865 and PHZ_RS21545 and PHZ_RS21840 and PHZ_RS21575 and PHZ_RS07130

12. 2-amino-4-hydroxy-6-(D-erythro-1,2,3-trihydroxypropyl)-7,8-dihydropteridine glycolaldehyde-lyase (rxn02504_c0), EC 4.1.2.25
   Dihydroneopterin <=> Glycolaldehyde + 6-hydroxymethyl dihydropterin  (cytosol)
   Genes: PHZ_RS15800

13. ATP:2-amino-4-hydroxy-6-hydroxymethyl-7,8-dihydropteridine 6'-pyrophosphotransferase (rxn02503_c0), EC 2.7.6.3
   ATP + 6-hydroxymethyl dihydropterin <=> AMP + H+ + 2-Amino-4-hydroxy-6-hydroxymethyl-7-8-dihydropteridinediphosphate  (cytosol)
   Genes: PHZ_RS10365

Genes: PHZ_RS18180, PHZ_RS15800, PHZ_RS02265, PHZ_RS20275, PHZ_RS17295, PHZ_RS10365, PHZ_RS21480, PHZ_RS20690, PHZ_RS02655, PHZ_RS21445, PHZ_RS21500, PHZ_RS21705, PHZ_RS21630, PHZ_RS01300, PHZ_RS10535, PHZ_RS05735, PHZ_RS21835, PHZ_RS01995, PHZ_RS21825, PHZ_RS06605, PHZ_RS21730, PHZ_RS21660, PHZ_RS05505, PHZ_RS09985, PHZ_RS21865, PHZ_RS21545, PHZ_RS21840, PHZ_RS21575, PHZ_RS07130, PHZ_RS13270, PHZ_RS09690, PHZ_RS01075